One subsystem of Lactobacillus helveticus CIRM-BIA 101 (Tjmoutinho/Lactobacillus), a genome-scale metabolic model of Lactobacillus helveticus: 6 reactions and 7 genes.
The model file names no subsystems; reactions are grouped by the subsystem or pathway that their identifiers have in BiGG, VMH, KEGG or MetaCyc, so a group may be only a fragment of its pathway.

reaction | equation | compartment | EC | gene rule | PMID
ATP:thiamine diphosphotransferase | ATP + Thiamin ⇌ AMP + TPP + H+ | cytosol | 2.7.6.2 | 1226336_._3_._peg_._1421 | -
ATP:thiamin-phosphate phosphotransferase | ATP + H+ + Thiamine phosphate ⇌ ADP + TPP | cytosol | 2.7.4.16 | 1226336_._3_._peg_._31 | -
Thiamin hydrolase | H2O + Thiamin → H+ + Toxopyrimidine + 4-Methyl-5--2-hydroxyethyl-thiazole | cytosol | 3.5.99.2 | 1226336_._3_._peg_._524 | -
ATP:4-amino-5-hydroxymethyl-2-methylpyrimidine 5-phosphotransferase | ATP + Toxopyrimidine ⇌ ADP + H+ + 4-Amino-5-phosphomethyl-2-methylpyrimidine | cytosol | 2.7.1.49 | 1226336_._3_._peg_._2267 | -
ATP:4-amino-2-methyl-5-phosphomethylpyrimidine phosphotransferase | ATP + H+ + 4-Amino-5-phosphomethyl-2-methylpyrimidine ⇌ ADP + 4-Amino-2-methyl-5-diphosphomethylpyrimidine | cytosol | 2.7.4.7 | 1226336_._3_._peg_._2267 | -
1-Deoxy-D-xylulose-5-phosphate pyruvate-lyase (carboxylating) | Pyruvate + H+ + Glyceraldehyde3-phosphate → CO2 + 1-deoxy-D-xylulose5-phosphate | cytosol | 2.2.1.7 | 1226336_._3_._peg_._1097 or 1226336_._3_._peg_._1098 or 1226336_._3_._peg_._1099 | -

Genes: 1226336_._3_._peg_._2267, 1226336_._3_._peg_._1421, 1226336_._3_._peg_._524, 1226336_._3_._peg_._1097, 1226336_._3_._peg_._1098, 1226336_._3_._peg_._1099, 1226336_._3_._peg_._31

Subsystem: Thiamine metabolism